Exchange and demand reactions in an organism or community that the file does not name
Subsystem of SRR9274701.asm1 (Gibbons-Lab/2021_microbiome_course_data), a genome-scale metabolic model of an organism or community that the file does not name. It holds 230 reactions.

Boundary reactions, cytosol, leaves the system: 2-Octaprenyl-6-hydroxyphenol; P-Cresol; Lipoate (protein bound).
Boundary reactions, extracellular space, both ways: (S)-Propane-1,2-diol; 1,5-Diaminopentane; 2,5-diketo-D-gluconate; 2-Aminoethylphosphonate; N 2 methyl 3 5 dinitrophenyl 4 methyl 3 5 dinitroaniline; 2 methylpropanoic acid; 2-Phosphoglycolate; N N bis 3 5 dinitrotolyl amine; 3 methylbutanoic acid; 3-Oxoadipate; 4-Aminobutanoate; 4-Amino-5-hydroxymethyl-2-methylpyrimidine; 4-Hydroxy-benzyl alcohol; 4-Hydroxybenzoate; Trans 4 Hydroxy L proline; 5'-deoxyribose; L-alanine-L-glutamate; Alpha L Arabinan; L-Cysteate; 3 hydroxy 5Z 8Z tetradecedienic acid; D-Arabitol; L Arabinitol; Acetoacetate; Acetaldehyde; N-Acetyl-D-glucosamine; N-Acetyl-D-mannosamine; N-Acetylneuraminate; R Acetoin; Acetamide; Adenine; 2-Oxoglutarate; Beta-Alanine; Ala L asp L; Ala L glu L; D-Alanine; L-Alanine; N-Acetyl-D-glucosamine(anhydrous)N-Acetylmuramic acid; L-Arabinose; Alpha-L-Arabinan (3 subunits); Arbutin 6-phosphate; Arbutin; L-Arginine; L-Ascorbate; L-Asparagine; Arsenite; L-Aspartate; Beta Alaninamide; Biotin; Benzyl alcohol; Calcium; Cellobiose; Cys Gly; Choline; Choline sulfate; N,N'-diacetylchitobiose; Citrate; Chloride; CO2; Carbon monoxide; Coenzyme A; Co2+; Creatine cytosol; L-Carnitine; Creatinine; Copper; L-Cysteine; Decanoate (n-C10:0); Dextrin; 4,5-dihydroxy-2,3-pentanedione; Diacetyl; Deoxyribose; 1-deoxy-D-xylulose; Enterochelin; Ethanolamine; Fe2+; Iron (Fe3+); Fe(III)dicitrate; Ferrypyoverdine P putida KT2440 specific; Fe-enterobactin; Folate; N-Formimidoyl-L-glutamate; D-Fructose; L-fuculose; Sn-Glycero-3-phosphocholine; Sn-Glycero-3-phosphoethanolamine; Glycerophosphoglycerol; Sn-Glycero-3-phospho-1-inositol; Glycerophosphoserine; Beta D-Galactose; D-Galactose; Galactitol; D-Glucosamine; Glycolaldehyde; D-Glucose; Alpha D-glucose; D-Glucarate; L-Glutamine; L-Glutamate; Beta-1,3/1,4-glucan (Barley, n=4, Glc beta1->3,4 Glc); Beta-1,3/1,4-glucan (Barley, n=6, Glc beta1->3,4 Glc); Glutarate; Gly asn L; Gly asp L; Glycine; Gly glu L; Gly pro L C7H12N2O3; D-Glyceraldehyde; Glycine betaine; Glycerol 3-phosphate; Glycerol; Glycolate; Reduced glutathione; Guanine; H2O; Hydrogen sulfide; H+; Bicarbonate; Hexanesulfonate; L-Histidine; L-Homoserine; Hexanoate (n-C6:0); Hypoxanthine; Isobutanol; Isocitrate; Indole 3 acetaldehyde; L-Isoleucine; Indole 3 acetate; Myo-Inositol; Iron bound extracellular staphyloferrin A; Iron bound extracellular staphyloferrin B; Potassium; Lactose; L-Leucine; Lipoate; Laminaribiose; L-Lysine; D-Malate; L-Malate; Maltose; Maltoheptaose; Maltohexaose; Maltotriose; Maltotetraose; D-Mannose; Mannobiose (beta-1,4); Mannotriose (beta-1,4); Melibiose; Met L ala L C8H16N2O3S; D-Methionine; L-Methionine.
Boundary reactions, extracellular space, both ways: L methionine R oxide; L Methionine S oxide; L-methionine-R-sulfoxide; L-Methionine Sulfoxide; Magnesium; S-Methyl-L-methionine; Manganese; D-Mannitol 1-phosphate; D-Mannitol; Molybdate; Methanesulfonate; Nicotinamide; Ammonium; Nitrite; Nitrate; O2; Octanoate (n-C8:0); Ornithine; Oxalate; Phenylacetaldehyde; Phenylethyl alcohol; Phenethylamine; L-Phenylalanine; Protoheme; Phosphate; Propionate (n-C3:0); Propanoyl phosphate; Diphosphate; L-Proline; Proline-histidine-glutamine tripeptide; Putrescine; Pyridoxine; Pyoverdine P putida specific; Raffinose; Ribitol; D-Ribose; Riboflavin C17H20N4O6; L-Rhamnose; Sulfur; Salmochelin-S4; Salmochelin-S4-Fe-III; D-Sorbitol; Selenate; D-Serine; L-Serine; Serine-glutamine-glycine tripeptide; Shikimate; Selenite; Sulfite; Sulfate; Spermidine; Staphyloferrin A; Staphyloferrin B; Succinate; Sucrose; L-tartrate; Taurine; Tetrathionate; Thiamin; L-Threonine; 2 4 6 Trinitrotoluene; Trehalose; L-Tryptophan; Thiosulfate; L-Tyrosine; Undecaprenyl diphosphate; Undecaprenyl phosphate; Uracil; Urate; Urea; L-Valine; Xanthine; Xylotriose; D-Xylose; Xylan (4 backbone units, 1 glcur side chain); Xylobiose; Zinc.